Glutathione metabolism in Streptococcus pneumoniae GA18523
Subsystem of AGORA2 Streptococcus pneumoniae GA18523, a genome-scale metabolic model of Streptococcus pneumoniae GA18523, version 2.01. It holds 5 reactions and 3 genes.

1. Alanyl Aminopeptidase (Cys-Gly), EC 3.4.11.1, 3.4.11.2, 3.4.11.23, 3.4.13.-, 3.4.13.18
   L-cysteinylglycine + H2O -> L-cysteine + Glycine  (cytosol)
   Genes: SPAR54_RS11695 or SPAR54_RS04565

2. Gamma-Glutamylcysteine Synthetase, EC 6.3.2.2
   ATP + L-cysteine + L-glutamate -> ADP + gamma-L-Glutamyl-L-cysteine + H+ + phosphate  (cytosol)

3. Glutathione Synthetase, EC 6.3.2.3
   ATP + gamma-L-Glutamyl-L-cysteine + Glycine -> ADP + Reduced glutathione + H+ + phosphate  (cytosol)

4. glutathione disulfide reductase, EC 1.8.1.7
   2 Reduced glutathione + NADP+ <-> Oxidized glutathione + H+ + NADPH  (cytosol)
   Genes: SPAR54_RS08160

5. Gamma-glutamyltransferase, EC 2.3.2.2
   L-cysteinylglycine + L-glutamate -> Reduced glutathione + H2O  (cytosol)